# Biosynthesis of cofactors - Streptococcus agalactiae NGBS061
KEGG pathway sage01240
Organism: Streptococcus agalactiae NGBS061 (Prokaryotes > Bacteria > Bacilli > Streptococcus)
Derived from the reference map by orthology, which does not show that the pathway is active here.
Class: Pathway map

Riboflavin biosynthesis, plants and bacteria, GTP => riboflavin/FMN/FAD (module M00125, complete in this genome)
1) GTP => 2,5-Diamino-6-(5-phospho-D-ribosylamino)pyrimidin-4(3H)-one. GTP + 4 H2O <=> Formate + 2,5-Diamino-6-(5-phospho-D-ribosylamino)pyrimidin-4(3H)-one + 2 Orthophosphate (R00425, EC 3.5.4.25). Catalysed by 3,4-dihydroxy 2-butanone 4-phosphate synthase / GTP cyclohydrolase II: EN72_04485.
2) 2,5-Diamino-6-(5-phospho-D-ribosylamino)pyrimidin-4(3H)-one => 5-Amino-6-(5'-phosphoribosylamino)uracil. 2,5-Diamino-6-(5-phospho-D-ribosylamino)pyrimidin-4(3H)-one + H2O <=> 5-Amino-6-(5'-phosphoribosylamino)uracil + Ammonia (R03459, EC 3.5.4.26). Catalysed by diaminohydroxyphosphoribosylaminopyrimidine deaminase / 5-amino-6-(5-phosphoribosylamino)uracil reductase: EN72_04475.
3) 5-Amino-6-(5'-phosphoribosylamino)uracil => 5-Amino-6-(5'-phospho-D-ribitylamino)uracil. 5-Amino-6-(5'-phospho-D-ribitylamino)uracil + NADP+ <=> 5-Amino-6-(5'-phosphoribosylamino)uracil + NADPH + H+ (R03458, EC 1.1.1.193). Catalysed by diaminohydroxyphosphoribosylaminopyrimidine deaminase / 5-amino-6-(5-phosphoribosylamino)uracil reductase: EN72_04475.
4) 5-Amino-6-(5'-phospho-D-ribitylamino)uracil => 5-Amino-6-(1-D-ribitylamino)uracil. 5-Amino-6-(5'-phospho-D-ribitylamino)uracil + H2O <=> 5-Amino-6-(1-D-ribitylamino)uracil + Orthophosphate (R07280, EC 3.1.3.104). Catalysed by 5-amino-6-(5-phospho-D-ribitylamino)uracil phosphatase: EN72_02170.
5) New starting compound: D-Ribulose 5-phosphate => L-3,4-Dihydroxybutan-2-one 4-phosphate. D-Ribulose 5-phosphate <=> L-3,4-Dihydroxybutan-2-one 4-phosphate + Formate (R07281, EC 4.1.99.12). Catalysed by 3,4-dihydroxy 2-butanone 4-phosphate synthase / GTP cyclohydrolase II: EN72_04485.
6) 5-Amino-6-(1-D-ribitylamino)uracil + L-3,4-Dihydroxybutan-2-one 4-phosphate => 6,7-Dimethyl-8-(D-ribityl)lumazine. 5-Amino-6-(1-D-ribitylamino)uracil + L-3,4-Dihydroxybutan-2-one 4-phosphate <=> 6,7-Dimethyl-8-(D-ribityl)lumazine + 2 H2O + Orthophosphate (R04457, EC 2.5.1.78). Catalysed by 6,7-dimethyl-8-ribityllumazine synthase: ribH (EN72_04490).
7) 6,7-Dimethyl-8-(D-ribityl)lumazine => Riboflavin. 2 6,7-Dimethyl-8-(D-ribityl)lumazine <=> Riboflavin + 5-Amino-6-(1-D-ribitylamino)uracil (R00066, EC 2.5.1.9). Catalysed by riboflavin synthase: EN72_04480.
8) Riboflavin => FMN. ATP + Riboflavin <=> ADP + FMN (R00549, EC 2.7.1.26). Catalysed by riboflavin kinase / FMN adenylyltransferase: EN72_05575.
9) FMN => FAD. ATP + FMN <=> Diphosphate + FAD (R00161, EC 2.7.7.2). Catalysed by riboflavin kinase / FMN adenylyltransferase: EN72_05575.

Pyrimidine ribonucleotide biosynthesis, UMP => UDP/UTP,CDP/CTP (module M00052, complete in this genome)
1) UMP <=> UDP. ATP + UMP <=> ADP + UDP (R00158, EC 2.7.4.22). Catalysed by uridylate kinase: pyrH (EN72_08305).
2) UDP <=> UTP. ATP + UDP <=> ADP + UTP (R00156, EC 2.7.4.6). Catalysed by nucleoside-diphosphate kinase: EN72_05230.
3) UTP => CTP. ATP + UTP + Ammonia <=> ADP + Orthophosphate + CTP (R00571, EC 6.3.4.2). Catalysed by CTP synthase: EN72_00805. Alternatively: ATP + UTP + L-Glutamine + H2O <=> ADP + Orthophosphate + CTP + L-Glutamate (R00573, EC 6.3.4.2). Catalysed by CTP synthase: EN72_00805.
4) CTP <=> CDP. ATP + CDP <=> ADP + CTP (R00570, EC 2.7.4.6). Catalysed by nucleoside-diphosphate kinase: EN72_05230.

Coenzyme A biosynthesis, pantothenate => CoA (module M00120, complete in this genome)
1) Pantothenate => D-4'-Phosphopantothenate. ATP + Pantothenate <=> ADP + D-4'-Phosphopantothenate (R03018, EC 2.7.1.33). Catalysed by type I pantothenate kinase: EN72_05345.
2) D-4'-Phosphopantothenate => (R)-4'-Phosphopantothenoyl-L-cysteine. CTP + D-4'-Phosphopantothenate + L-Cysteine <=> CMP + Diphosphate + (R)-4'-Phosphopantothenoyl-L-cysteine (R04231, EC 6.3.2.5). Catalysed by phosphopantothenate---cysteine ligase (CTP): EN72_05940.
3) (R)-4'-Phosphopantothenoyl-L-cysteine => Pantetheine 4'-phosphate. (R)-4'-Phosphopantothenoyl-L-cysteine <=> Pantetheine 4'-phosphate + CO2 (R03269, EC 4.1.1.36). Catalysed by phosphopantothenoylcysteine decarboxylase: EN72_05945.
4) Pantetheine 4'-phosphate => Dephospho-CoA. ATP + Pantetheine 4'-phosphate <=> Diphosphate + Dephospho-CoA (R03035, EC 2.7.7.3). Catalysed by pantetheine-phosphate adenylyltransferase: EN72_02660.
5) Dephospho-CoA => CoA. ATP + Dephospho-CoA <=> ADP + CoA (R00130, EC 2.7.1.24). Catalysed by dephospho-CoA kinase: EN72_08200.

Adenine ribonucleotide biosynthesis, IMP => ADP,ATP (module M00049, complete in this genome)
1) IMP => N6-(1,2-Dicarboxyethyl)-AMP. GTP + IMP + L-Aspartate <=> GDP + Orthophosphate + N6-(1,2-Dicarboxyethyl)-AMP (R01135, EC 6.3.4.4). Catalysed by adenylosuccinate synthase: EN72_09835.
2) N6-(1,2-Dicarboxyethyl)-AMP => AMP. N6-(1,2-Dicarboxyethyl)-AMP <=> Fumarate + AMP (R01083, EC 4.3.2.2). Catalysed by adenylosuccinate lyase: EN72_00410.
3) AMP => ADP. ATP + AMP <=> 2 ADP (R00127, EC 2.7.4.3). Catalysed by adenylate kinase: EN72_00575.
4) ADP => ATP. ATP + NDP <=> ADP + Nucleoside triphosphate (R00331, EC 2.7.4.6). Catalysed by nucleoside-diphosphate kinase: EN72_05230.

C1-unit interconversion, prokaryotes (module M00140, complete in this genome)
1) Tetrahydrofolate => 5,10-Methylenetetrahydrofolate. 5,10-Methylenetetrahydrofolate + Glycine + H2O <=> Tetrahydrofolate + L-Serine (R00945, EC 2.1.2.1). Catalysed by glycine hydroxymethyltransferase: glyA (EN72_05985).
2) 5,10-Methylenetetrahydrofolate <=> 5,10-Methenyltetrahydrofolate. 5,10-Methylenetetrahydrofolate + NADP+ <=> 5,10-Methenyltetrahydrofolate + NADPH (R01220, EC 1.5.1.5). Catalysed by methylenetetrahydrofolate dehydrogenase (NADP+) / methenyltetrahydrofolate cyclohydrolase: EN72_02855.
3) 5,10-Methenyltetrahydrofolate <=> 10-Formyltetrahydrofolate. 5,10-Methenyltetrahydrofolate + H2O <=> 10-Formyltetrahydrofolate + H+ (R01655, EC 3.5.4.9). Catalysed by methylenetetrahydrofolate dehydrogenase (NADP+) / methenyltetrahydrofolate cyclohydrolase: EN72_02855.
4) 10-Formyltetrahydrofolate => Tetrahydrofolate. Tetrahydrofolate + Formate + ATP <=> ADP + Orthophosphate + 10-Formyltetrahydrofolate (R00943, EC 6.3.4.3). Catalysed by formate--tetrahydrofolate ligase: EN72_05900.

Tetrahydrofolate biosynthesis, mediated by ribA and trpF, GTP => THF (module M00840, partly present)
1) GTP => 2,5-Diamino-6-(5-phospho-D-ribosylamino)pyrimidin-4(3H)-one. Reaction R00425 (EN72_04485), as in step 1 of module M00125.
2) 2,5-Diamino-6-(5-phospho-D-ribosylamino)pyrimidin-4(3H)-one => Dihydroneopterin phosphate. Reaction R11072. No gene is listed for this step.
3) Dihydroneopterin phosphate => 7,8-Dihydroneopterin. Reaction R04621. No gene is listed for this step.
4) 7,8-Dihydroneopterin => 6-(Hydroxymethyl)-7,8-dihydropterin. 7,8-Dihydroneopterin <=> Glycolaldehyde + 6-(Hydroxymethyl)-7,8-dihydropterin (R03504, EC 4.1.2.25). Catalysed by 7,8-dihydroneopterin aldolase/epimerase/oxygenase: EN72_06215.
5) 6-(Hydroxymethyl)-7,8-dihydropterin => 6-Hydroxymethyl-7,8-dihydropterin diphosphate. ATP + 6-(Hydroxymethyl)-7,8-dihydropterin <=> AMP + 6-Hydroxymethyl-7,8-dihydropterin diphosphate (R03503, EC 2.7.6.3). Catalysed by 2-amino-4-hydroxy-6-hydroxymethyldihydropteridine diphosphokinase: EN72_06210.
6) From the product of step 4: 6-(Hydroxymethyl)-7,8-dihydropterin => Dihydropteroate. 6-(Hydroxymethyl)-7,8-dihydropterin + 4-Aminobenzoate <=> Dihydropteroate + H2O (R03066, EC 2.5.1.15). Catalysed by dihydropteroate synthase: EN72_06220.
7) From the product of step 5: 6-Hydroxymethyl-7,8-dihydropterin diphosphate => Dihydropteroate. 6-Hydroxymethyl-7,8-dihydropterin diphosphate + 4-Aminobenzoate <=> Diphosphate + Dihydropteroate (R03067, EC 2.5.1.15). Catalysed by dihydropteroate synthase: EN72_06220.
8) Dihydropteroate => Dihydrofolate. ATP + Dihydropteroate + L-Glutamate <=> ADP + Orthophosphate + Dihydrofolate (R02237, EC 6.3.2.12, 6.3.2.17). Catalysed by dihydrofolate synthase / folylpolyglutamate synthase: EN72_06230.
9) Dihydrofolate <=> Tetrahydrofolate. Tetrahydrofolate + NAD+ <=> Dihydrofolate + NADH + H+ (R00936, EC 1.5.1.3). Catalysed by dihydrofolate reductase: EN72_07330. Alternatively: Tetrahydrofolate + NADP+ <=> Dihydrofolate + NADPH + H+ (R00939, EC 1.5.1.3). Catalysed by dihydrofolate reductase: EN72_07330.

De novo pyrimidine biosynthesis, glutamine (+ PRPP) => UMP (module M00051, partly present)
1) L-Glutamine => Carbamoyl phosphate. 2 ATP + L-Glutamine + HCO3- + H2O <=> 2 ADP + Orthophosphate + L-Glutamate + Carbamoyl phosphate (R00575, EC 6.3.5.5). Catalysed by carbamoyl-phosphate synthase large subunit: EN72_05830, EN72_07580; carbamoyl-phosphate synthase small subunit: EN72_05835, EN72_07585.
2) Carbamoyl phosphate => N-Carbamoyl-L-aspartate. Carbamoyl phosphate + L-Aspartate <=> Orthophosphate + N-Carbamoyl-L-aspartate (R01397, EC 2.1.3.2). Catalysed by aspartate carbamoyltransferase catalytic subunit: EN72_05840.
3) N-Carbamoyl-L-aspartate => (S)-Dihydroorotate. (S)-Dihydroorotate + H2O <=> N-Carbamoyl-L-aspartate (R01993, EC 3.5.2.3). Catalysed by dihydroorotase: EN72_05845.
4) (S)-Dihydroorotate => Orotate. (S)-Dihydroorotate + Fumarate <=> Orotate + Succinate (R01867, EC 1.3.98.1). Catalysed by dihydroorotate dehydrogenase (fumarate): EN72_02920.
5) Orotate + 5-Phospho-alpha-D-ribose 1-diphosphate => Orotidine 5'-phosphate. Orotidine 5'-phosphate + Diphosphate <=> Orotate + 5-Phospho-alpha-D-ribose 1-diphosphate (R01870, EC 2.4.2.10). Catalysed by orotate phosphoribosyltransferase: EN72_05850.
6) Orotidine 5'-phosphate => UMP. Orotidine 5'-phosphate <=> UMP + CO2 (R00965, EC 4.1.1.23). Catalysed by orotidine-5'-phosphate decarboxylase: EN72_05855.

Pimeloyl-ACP biosynthesis, BioC-BioH pathway, malonyl-ACP => pimeloyl-ACP (module M00572, partly present)
1) Malonyl-[acyl-carrier protein] => Malonyl-[acp] methyl ester. Reaction R09543. No gene is listed for this step.
2) Malonyl-[acp] methyl ester => 3-Ketoglutaryl-[acp] methyl ester. Malonyl-[acp] methyl ester + Malonyl-[acyl-carrier protein] <=> 3-Ketoglutaryl-[acp] methyl ester + CO2 + Acyl-carrier protein (R10115, EC 2.3.1.179). Catalysed by 3-oxoacyl-[acyl-carrier-protein] synthase II: EN72_02105.
3) 3-Ketoglutaryl-[acp] methyl ester => 3-Hydroxyglutaryl-[acp] methyl ester. 3-Ketoglutaryl-[acp] methyl ester + NADPH + H+ <=> 3-Hydroxyglutaryl-[acp] methyl ester + NADP+ (R10116, EC 1.1.1.100). Catalysed by 3-oxoacyl-[acyl-carrier protein] reductase: EN72_02100, fabG (EN72_08435).
4) 3-Hydroxyglutaryl-[acp] methyl ester => Enoylglutaryl-[acp] methyl ester. 3-Hydroxyglutaryl-[acp] methyl ester <=> Enoylglutaryl-[acp] methyl ester + H2O (R10117, EC 4.2.1.59). Catalysed by 3-hydroxyacyl-[acyl-carrier-protein] dehydratase: EN72_02115, EN72_04065.
5) Enoylglutaryl-[acp] methyl ester => Glutaryl-[acp] methyl ester. Reaction R10118. No gene is listed for this step.
6) Glutaryl-[acp] methyl ester => 3-Ketopimeloyl-[acp] methyl ester. Glutaryl-[acp] methyl ester + Malonyl-[acyl-carrier protein] <=> 3-Ketopimeloyl-[acp] methyl ester + CO2 + Acyl-carrier protein (R10119, EC 2.3.1.179). Catalysed by 3-oxoacyl-[acyl-carrier-protein] synthase II: EN72_02105.
7) 3-Ketopimeloyl-[acp] methyl ester => 3-Hydroxypimeloyl-[acp] methyl ester. 3-Ketopimeloyl-[acp] methyl ester + NADPH + H+ <=> 3-Hydroxypimeloyl-[acp] methyl ester + NADP+ (R10120, EC 1.1.1.100). Catalysed by 3-oxoacyl-[acyl-carrier protein] reductase: EN72_02100, fabG.
8) 3-Hydroxypimeloyl-[acp] methyl ester => Enoylpimeloyl-[acp] methyl ester. 3-Hydroxypimeloyl-[acp] methyl ester <=> Enoylpimeloyl-[acp] methyl ester + H2O (R10121, EC 4.2.1.59). Catalysed by 3-hydroxyacyl-[acyl-carrier-protein] dehydratase: EN72_02115, EN72_04065.
9) Enoylpimeloyl-[acp] methyl ester => Pimeloyl-[acyl-carrier protein] methyl ester. Reaction R10122. No gene is listed for this step.
10) Pimeloyl-[acyl-carrier protein] methyl ester => Pimeloyl-[acyl-carrier protein]. Reaction R09725. No gene is listed for this step.

Glutathione biosynthesis, glutamate => glutathione (module M00118, partly present)
1) L-Glutamate => gamma-L-Glutamyl-L-cysteine. ATP + L-Glutamate + L-Cysteine <=> ADP + Orthophosphate + gamma-L-Glutamyl-L-cysteine (R00894, EC 6.3.2.2). Catalysed by glutamate---cysteine ligase: EN72_09850.
2) gamma-L-Glutamyl-L-cysteine => Glutathione. ATP + gamma-L-Glutamyl-L-cysteine + Glycine <=> ADP + Orthophosphate + Glutathione (R00497, EC 6.3.2.3). Catalysed by glutamate---cysteine ligase / glutathione synthase: EN72_09850.

Further reactions
L-Glutamate => L-Glutamyl-tRNA(Glu). tRNA(Glu) + L-Glutamate + ATP <=> L-Glutamyl-tRNA(Glu) + Diphosphate + AMP (R05578, EC 6.1.1.24). Catalysed by nondiscriminating glutamyl-tRNA synthetase: EN72_00840.
Adenylyl-[sulfur-carrier protein] => Thiocarboxy-[sulfur-carrier protein]. [Enzyme]-S-sulfanylcysteine + Adenylyl-[sulfur-carrier protein] + Reduced acceptor <=> AMP + Thiocarboxy-[sulfur-carrier protein] + [Enzyme]-cysteine + Acceptor (R07461, EC 2.8.1.4). Catalysed by tRNA uracil 4-sulfurtransferase: EN72_07630.
4-Amino-2-methyl-5-(phosphooxymethyl)pyrimidine => 4-Amino-5-hydroxymethyl-2-methylpyrimidine diphosphate. ATP + 4-Amino-2-methyl-5-(phosphooxymethyl)pyrimidine <=> ADP + 4-Amino-5-hydroxymethyl-2-methylpyrimidine diphosphate (R04509, EC 2.7.4.7). Catalysed by hydroxymethylpyrimidine/phosphomethylpyrimidine kinase: EN72_04935.
4-Amino-5-hydroxymethyl-2-methylpyrimidine diphosphate + 2-(2-Carboxy-4-methylthiazol-5-yl)ethyl phosphate => Thiamin monophosphate. 4-Amino-5-hydroxymethyl-2-methylpyrimidine diphosphate + 2-(2-Carboxy-4-methylthiazol-5-yl)ethyl phosphate <=> Thiamin monophosphate + Diphosphate + CO2 (R10712, EC 2.5.1.3). Catalysed by thiamine-phosphate pyrophosphorylase: EN72_04945.
1,4-Dihydroxy-2-naphthoate + all-trans-Polyprenyl diphosphate => Demethylmenaquinol. all-trans-Polyprenyl diphosphate + 1,4-Dihydroxy-2-naphthoate <=> Demethylmenaquinol + Diphosphate + CO2 (R10757, EC 2.5.1.74). Catalysed by 1,4-dihydroxy-2-naphthoate polyprenyltransferase: EN72_09380.
Nicotinate D-ribonucleotide => Deamino-NAD+. ATP + Nicotinate D-ribonucleotide <=> Diphosphate + Deamino-NAD+ (R03005, EC 2.7.7.18). Catalysed by nicotinate-nucleotide adenylyltransferase: nadD (EN72_08985).
Deamino-NAD+ => NAD+. ATP + Deamino-NAD+ + Ammonia <=> AMP + Diphosphate + NAD+ (R00189, EC 6.3.1.5). Catalysed by NAD+ synthase: EN72_01830.
D-Fructose 6-phosphate => D-Mannose 6-phosphate. D-Mannose 6-phosphate <=> D-Fructose 6-phosphate (R00772, EC 5.3.1.8). Catalysed by mannose-6-phosphate isomerase: EN72_09115.
D-Glucose 1-phosphate => UDP-glucose. UTP + D-Glucose 1-phosphate <=> Diphosphate + UDP-glucose (R00289, EC 2.7.7.9). Catalysed by UTP--glucose-1-phosphate uridylyltransferase: EN72_02395.
beta-D-Glucuronoside => D-Glucuronate. H2O + beta-D-Glucuronoside <=> D-Glucuronate + Alcohol (R01478, EC 3.2.1.31). Catalysed by beta-glucuronidase: EN72_04235.
2-Oxo-3-hydroxy-4-phosphobutanoate <=> O-Phospho-4-hydroxy-L-threonine. O-Phospho-4-hydroxy-L-threonine + 2-Oxoglutarate <=> 2-Oxo-3-hydroxy-4-phosphobutanoate + L-Glutamate (R05085, EC 2.6.1.52). Catalysed by phosphoserine aminotransferase: EN72_08535.
2-Dehydropantoate => (R)-Pantoate. (R)-Pantoate + NADP+ <=> 2-Dehydropantoate + NADPH + H+ (R02472, EC 1.1.1.169). Catalysed by 2-dehydropantoate 2-reductase: EN72_07515.
Thiamine => Thiamin diphosphate. ATP + Thiamine <=> AMP + Thiamin diphosphate (R00619, EC 2.7.6.2). Catalysed by thiamine pyrophosphokinase: EN72_09625.
Dethiobiotin => Biotin. Dethiobiotin + Sulfur donor + 2 S-Adenosyl-L-methionine + 2 e- + 2 H+ <=> Biotin + 2 L-Methionine + 2 5'-Deoxyadenosine (R01078, EC 2.8.1.6). Catalysed by biotin synthase: EN72_02710.
L-Valine <=> 3-Methyl-2-oxobutanoic acid. L-Valine + 2-Oxoglutarate <=> 3-Methyl-2-oxobutanoic acid + L-Glutamate (R01214, EC 2.6.1.42). Catalysed by branched-chain amino acid aminotransferase: EN72_06410.
Dihydrolipoylprotein => Enzyme N6-(dihydrolipoyl)lysine. Dihydrolipoylprotein + Lipoyl-carrier protein E2 <=> Glycine cleavage system H + Enzyme N6-(dihydrolipoyl)lysine (R12432, EC 2.3.1.204). Catalysed by lipoyl-[GcvH]:protein N-lipoyltransferase: EN72_05935.
Chorismate => 4-Amino-4-deoxychorismate. Chorismate + L-Glutamine <=> 4-Amino-4-deoxychorismate + L-Glutamate (R01716, EC 2.6.1.85). Catalysed by para-aminobenzoate synthetase / 4-amino-4-deoxychorismate lyase: EN72_08360.
4-Amino-4-deoxychorismate => 4-Aminobenzoate. 4-Amino-4-deoxychorismate <=> 4-Aminobenzoate + Pyruvate (R05553, EC 4.1.3.38). Catalysed by para-aminobenzoate synthetase / 4-amino-4-deoxychorismate lyase: EN72_08360.
GTP => 7,8-Dihydroneopterin 3'-triphosphate. GTP + H2O <=> 7,8-Dihydroneopterin 3'-triphosphate + Formate (R00424, EC 3.5.4.16). Catalysed by GTP cyclohydrolase IA: EN72_06225.
4-Methyl-5-(2-phosphooxyethyl)thiazole + 4-Amino-5-hydroxymethyl-2-methylpyrimidine diphosphate => Thiamin monophosphate. 4-Amino-5-hydroxymethyl-2-methylpyrimidine diphosphate + 4-Methyl-5-(2-phosphooxyethyl)thiazole <=> Diphosphate + Thiamin monophosphate (R03223, EC 2.5.1.3). Catalysed by thiamine-phosphate pyrophosphorylase: EN72_04945.
NAD+ => NADP+. ATP + NAD+ <=> ADP + NADP+ (R00104, EC 2.7.1.23). Catalysed by NAD+ kinase: EN72_06080.
Dihydrofolate <=> Folate. Dihydrofolate + NAD+ <=> Folate + NADH + H+ (R02235, EC 1.5.1.3). Catalysed by dihydrofolate reductase: EN72_07330.
Folate => Tetrahydrofolate. Tetrahydrofolate + 2 NAD+ <=> Folate + 2 NADH + 2 H+ (R00937, EC 1.5.1.3). Catalysed by dihydrofolate reductase: EN72_07330.
Tetrahydrofolate <=> THF-L-glutamate. ATP + Tetrahydrofolate + L-Glutamate <=> ADP + Orthophosphate + THF-L-glutamate (R00942, EC 6.3.2.17). Catalysed by dihydrofolate synthase / folylpolyglutamate synthase: EN72_06230.
Folate => Tetrahydrofolate. Tetrahydrofolate + 2 NADP+ <=> Folate + 2 NADPH + 2 H+ (R00940, EC 1.5.1.3). Catalysed by dihydrofolate reductase: EN72_07330.
Dihydrofolate <=> Folate. Dihydrofolate + NADP+ <=> Folate + NADPH + H+ (R02236, EC 1.5.1.3). Catalysed by dihydrofolate reductase: EN72_07330.
Thiamine => 5-(2-Hydroxyethyl)-4-methylthiazole + 4-Amino-5-hydroxymethyl-2-methylpyrimidine. Thiamine + H2O <=> 4-Amino-5-hydroxymethyl-2-methylpyrimidine + 5-(2-Hydroxyethyl)-4-methylthiazole + H+ (R02133, EC 3.5.99.2). Catalysed by thiaminase (transcriptional activator TenA): EN72_04930.
4-Amino-5-hydroxymethyl-2-methylpyrimidine => 4-Amino-2-methyl-5-(phosphooxymethyl)pyrimidine. ATP + 4-Amino-5-hydroxymethyl-2-methylpyrimidine <=> ADP + 4-Amino-2-methyl-5-(phosphooxymethyl)pyrimidine (R03471, EC 2.7.1.49). Catalysed by hydroxymethylpyrimidine/phosphomethylpyrimidine kinase: EN72_04935.
5-(2-Hydroxyethyl)-4-methylthiazole => 4-Methyl-5-(2-phosphooxyethyl)thiazole. ATP + 5-(2-Hydroxyethyl)-4-methylthiazole <=> ADP + 4-Methyl-5-(2-phosphooxyethyl)thiazole (R04448, EC 2.7.1.50). Catalysed by hydroxyethylthiazole kinase: EN72_04940.
Enzyme N6-(dihydrolipoyl)lysine <=> Enzyme N6-(lipoyl)lysine. Enzyme N6-(dihydrolipoyl)lysine + NAD+ <=> Enzyme N6-(lipoyl)lysine + NADH + H+ (R07618, EC 1.8.1.4). Catalysed by dihydrolipoyl dehydrogenase: EN72_05140.
Pyridoxal <=> Pyridoxal phosphate. ATP + Pyridoxal <=> ADP + Pyridoxal phosphate (R00174, EC 2.7.1.35). Catalysed by pyridoxine kinase: EN72_00775.
L-Methionine => S-Adenosyl-L-methionine. Orthophosphate + Diphosphate + S-Adenosyl-L-methionine <=> ATP + L-Methionine + H2O (R00177, EC 2.5.1.6). Catalysed by S-adenosylmethionine synthetase: EN72_03755, EN72_04890.
Nicotinate => Nicotinate D-ribonucleotide. Nicotinate D-ribonucleotide + Diphosphate + ADP + Orthophosphate <=> Nicotinate + 5-Phospho-alpha-D-ribose 1-diphosphate + ATP + H2O + H+ (R01724, EC 6.3.4.21). Catalysed by nicotinate phosphoribosyltransferase: EN72_01825.
Pyridoxine <=> Pyridoxine phosphate. ATP + Pyridoxine <=> ADP + Pyridoxine phosphate (R01909, EC 2.7.1.35). Catalysed by pyridoxine kinase: EN72_00775.
L-Cysteine => [Enzyme]-S-sulfanylcysteine. [Enzyme]-cysteine + L-Cysteine <=> [Enzyme]-S-sulfanylcysteine + L-Alanine (R07460, EC 2.8.1.7). Catalysed by cysteine desulfurase: EN72_06100, EN72_07635.
Octanoic acid => [Lipoyl-carrier protein E2]-N6-octanoyl-L-lysine. ATP + Octanoic acid + Lipoyl-carrier protein E2 <=> [Lipoyl-carrier protein E2]-N6-octanoyl-L-lysine + AMP + Diphosphate (R12429, EC 6.3.1.20). Catalysed by lipoate---protein ligase: EN72_05145, EN72_05905.
7,8-Dihydrobiopterin => Tetrahydrobiopterin. Tetrahydrobiopterin + NADP+ <=> 7,8-Dihydrobiopterin + NADPH + H+ (R11765, EC 1.5.1.3). Catalysed by dihydrofolate reductase: EN72_07330.
THF-polyglutamate <=> THF-polyglutamate. ATP + THF-polyglutamate(n) + L-Glutamate <=> ADP + Orthophosphate + THF-polyglutamate(n+1) (R04241, EC 6.3.2.17). Catalysed by dihydrofolate synthase / folylpolyglutamate synthase: EN72_06230.

Modules complete in this genome
Riboflavin biosynthesis, plants and bacteria, GTP => riboflavin/FMN/FAD (M00125)
Adenine ribonucleotide biosynthesis, IMP => ADP,ATP (M00049)
Pyrimidine ribonucleotide biosynthesis, UMP => UDP/UTP,CDP/CTP (M00052)
C1-unit interconversion, prokaryotes (M00140)
Coenzyme A biosynthesis, pantothenate => CoA (M00120)
